Cell Envelope Biosynthesis in an organism or community that the file does not name
Subsystem of SRR9221974.asm1 (Gibbons-Lab/2021_microbiome_course_data), a genome-scale metabolic model of an organism or community that the file does not name. It holds 35 reactions and 30 genes.
The model file names no subsystems; reactions are grouped by the subsystem or pathway that their identifiers have in BiGG, VMH, KEGG or MetaCyc, so a group may be only a fragment of its pathway.

- (R)-3-Hydroxyoctanoyl-[acyl-carrier protein] → H2O + Trans-Oct-2-enoyl-[acyl-carrier protein] in the cytosol. 3-hydroxyacyl-[acyl-carrier-protein] dehydratase (n-C8:0) (EC 2.3.1.-, 2.3.1.85, 2.3.1.86, 4.2.1.58, 4.2.1.59, 4.2.1.61), encoded by k79_35_228.
- H+ + NADH + Trans-Oct-2-enoyl-[acyl-carrier protein] → NAD+ + Octanoyl-ACP (n-C8:0ACP) in the cytosol. Enoyl-[acyl-carrier-protein] reductase (NADH) (n-C8:0) (EC 2.3.1.-), encoded by k79_103_3 or k79_35_224.
- H2O + Octanoyl-ACP (n-C8:0ACP) → Acyl carrier protein + H+ + Octanoate (n-C8:0) in the cytosol. Fatty-acyl-ACP hydrolase (EC 3.1.2.21), no gene assigned.
- Acyl carrier protein + ATP + Tetradecenoate (n-C14:1) → AMP + Diphosphate + Cis-tetradec-7-enoyl-[acyl-carrier protein] (n-C14:1) in the cytosol. Acyl-[acyl-carrier-protein] synthetase  (n-C14:1) (EC 6.2.1.20), encoded by k79_35_119.
- Acyl carrier protein + ATP + Hexadecenoate (n-C16:1) → AMP + Cis-hexadec-9-enoyl-[acyl-carrier protein] (n-C16:1) + Diphosphate in the cytosol. Acyl-[acyl-carrier-protein] synthetase  (n-C16:1), encoded by k79_35_119.
- Acyl carrier protein + ATP + Dodecanoate (n-C12:0) → AMP + Dodecanoyl-ACP (n-C12:0ACP) + Diphosphate in the cytosol. Acyl-[acyl-carrier-protein] synthetase  (n-C12:0) (EC 6.2.1.), encoded by k79_35_119.
- Acyl carrier protein + ATP + Octanoate (n-C8:0) → AMP + Octanoyl-ACP (n-C8:0ACP) + Diphosphate in the cytosol. Acyl-[acyl-carrier-protein] synthetase  (n-C8:0) (EC 6.2.1.), encoded by k79_35_119.
- H+ + NADPH + Trans-Oct-2-enoyl-[acyl-carrier protein] → NADP+ + Octanoyl-ACP (n-C8:0ACP) in the cytosol. Enoyl-[acyl-carrier-protein] reductase (NADPH) (n-C8:0) (EC 2.3.1.86), encoded by k79_103_3.
- 2 D-Alanine + ATP ⇌ ADP + D-Alanyl-D-alanine + H+ + Phosphate in the cytosol. D-alanine-D-alanine ligase (reversible) (EC 6.3.2.4), encoded by k79_15_55 or k79_35_82.
- D-Alanyl-D-alanine + ATP + UDP-N-acetylmuramoyl-L-alanyl-D-gamma-glutamyl-meso-2,6-diaminopimelate → ADP + H+ + Phosphate + UDP-N-acetylmuramoyl-L-alanyl-D-glutamyl-meso-2,6-diaminopimeloyl-D-alanyl-D-alanine in the cytosol. UDP-N-acetylmuramoyl-L-alanyl-D-glutamyl-meso-2,6-diaminopimeloyl-D-alanyl-D-alanine synthetase (EC 6.3.2.10), encoded by k79_35_80 or k79_55_22 or k79_77_44.
- Undecaprenyl phosphate + UDP-N-acetylmuramoyl-L-alanyl-D-glutamyl-meso-2,6-diaminopimeloyl-D-alanyl-D-alanine → Undecaprenyl-diphospho-N-acetylmuramoyl-L-alanyl-D-glutamyl-meso-2,6-diaminopimeloyl-D-alanyl-D-alanine + UMP in the cytosol. Phospho-N-acetylmuramoyl-pentapeptide-transferase (meso-2,6-diaminopimelate) (EC 2.7.8.13), encoded by k79_128_8.
- UDP-N-acetyl-D-glucosamine + Undecaprenyl-diphospho-N-acetylmuramoyl-L-alanyl-D-glutamyl-meso-2,6-diaminopimeloyl-D-alanyl-D-alanine → H+ + Undecaprenyl-diphospho-N-acetylmuramoyl-(N-acetylglucosamine)-L-ala-D-glu-meso-2,6-diaminopimeloyl-D-ala-D-ala + UDP in the cytosol. UDP-N-acetylglucosamine-N-acetylmuramyl-(pentapeptide)pyrophosphoryl-undecaprenol N-acetylglucosamine transferase (EC 2.4.1.227), encoded by k79_128_5 or k79_83_133.
- Dodecanoyl-CoA (n-C12:0CoA) + H2O → CoA + Dodecanoate (n-C12:0) + H+ in the cytosol. Fatty-acid-CoA thioesterase (dodecanoate) (EC 3.1.2.2), no gene assigned.
- H2O + Tetradecanoyl-CoA (n-C14:0CoA) → CoA + H+ + Tetradecanoate (n-C14:0) in the cytosol. Fatty-acid-CoA thioesterase (tetradecanoate) (EC 3.1.2.2), no gene assigned.
- H2O + Palmitoyl-CoA (n-C16:0CoA) → CoA + H+ + Hexadecanoate (n-C16:0) in the cytosol. Fatty-acid-CoA thioesterase (hexadecanoate) (EC 3.1.2.2, 3.1.2.22), no gene assigned.
- H2O + Octadecenoyl-CoA (n-C18:1CoA) → CoA + H+ + Octadecenoate (n-C18:1) in the cytosol. Fatty-acid-CoA thioesterase (octadecenoate), no gene assigned.
- ATP [cytosol] + CoA [cytosol] + H+ [periplasm] + Tetradecenoate (n-C14:1) [periplasm] → AMP [cytosol] + H+ [cytosol] + Diphosphate [cytosol] + Tetradecenoyl-CoA (n-C14:1CoA) [cytosol]. Fatty-acid-CoA ligase (tetradecenoate transport via vectoral Co-A coupling), no gene assigned.
- H2O + Tetradecenoyl-CoA (n-C14:1CoA) → CoA + H+ + Tetradecenoate (n-C14:1) in the cytosol. Fatty-acid-CoA thioesterase (tetradecenoate), no gene assigned.
- ATP [cytosol] + CoA [cytosol] + H+ [periplasm] + Hexadecenoate (n-C16:1) [periplasm] → AMP [cytosol] + H+ [cytosol] + Hexadecenoyl-CoA (n-C16:1CoA) [cytosol] + Diphosphate [cytosol]. Fatty-acid-CoA ligase (hexadecenoate transport via vectoral Co-A coupling), no gene assigned.
- H2O + Hexadecenoyl-CoA (n-C16:1CoA) → CoA + H+ + Hexadecenoate (n-C16:1) in the cytosol. Fatty-acid-CoA thioesterase (hexadecenoate), no gene assigned.
- Acetyl-CoA + D-Glucosamine 1-phosphate → N-Acetyl-D-glucosamine 1-phosphate + CoA + H+ in the cytosol. Glucosamine-1-phosphate N-acetyltransferase (EC 2.3.1.157, 2.3.1.4), encoded by k79_47_58.
- N-Acetyl-D-glucosamine 1-phosphate + H+ + UTP → Diphosphate + UDP-N-acetyl-D-glucosamine in the cytosol. UDP-N-acetylglucosamine diphosphorylase (EC 2.7.7.23), encoded by k79_47_58.
- Phosphoenolpyruvate + UDP-N-acetyl-D-glucosamine → Phosphate + UDP-N-acetyl-3-O-(1-carboxyvinyl)-D-glucosamine in the cytosol. UDP-N-acetylglucosamine 1-carboxyvinyltransferase (EC 2.5.1.7), encoded by k79_45_49.
- H+ + NADPH + UDP-N-acetyl-3-O-(1-carboxyvinyl)-D-glucosamine → NADP+ + UDP-N-acetylmuramate in the cytosol. UDP-N-acetylenolpyruvoylglucosamine reductase (EC 1.3.1.98), encoded by k79_128_4.
- L-Alanine + ATP + UDP-N-acetylmuramate → ADP + H+ + Phosphate + UDP-N-acetylmuramoyl-L-alanine in the cytosol. UDP-N-acetylmuramoyl-L-alanine synthetase (EC 6.3.2.8), encoded by k79_84_73.
- ATP + D-Glutamate + UDP-N-acetylmuramoyl-L-alanine → ADP + H+ + Phosphate + UDP-N-acetylmuramoyl-L-alanyl-D-glutamate in the cytosol. UDP-N-acetylmuramoyl-L-alanyl-D-glutamate synthetase (EC 6.3.2.9), encoded by k79_128_7.
- Meso-2,6-Diaminoheptanedioate + ATP + UDP-N-acetylmuramoyl-L-alanyl-D-glutamate → ADP + H+ + Phosphate + UDP-N-acetylmuramoyl-L-alanyl-D-gamma-glutamyl-meso-2,6-diaminopimelate in the cytosol. UDP-N-acetylmuramoyl-L-alanyl-D-glutamyl-meso-2,6-diaminopimelate synthetase (EC 6.3.2.13), encoded by k79_115_1.
- D-Glucose 1-phosphate + H+ + UTP → Diphosphate + UDPglucose in the cytosol. UTP-glucose-1-phosphate uridylyltransferase (irreversible) (EC 2.7.7.64, 2.7.7.9), encoded by k79_101_52 or k79_125_8 or k79_22_32 or (k79_101_52 and k79_22_32).
- D-Fructose 6-phosphate + L-Glutamine → D-Glucosamine 6-phosphate + L-Glutamate in the cytosol. Glutamine-fructose-6-phosphate transaminase (EC 2.6.1.16), encoded by k79_35_67 or k79_47_69.
- D-Glucosamine 1-phosphate ⇌ D-Glucosamine 6-phosphate in the cytosol. Phosphoglucosamine mutase (EC 5.4.2.10), encoded by k79_35_66 or k79_86_9.
- D-Glutamate ⇌ L-Glutamate in the cytosol. Glutamate racemase (EC 5.1.1.3), encoded by k79_15_75.
- H2O + Undecaprenyl diphosphate → H+ + Phosphate + Undecaprenyl phosphate in the cytosol. Undecaprenyl-diphosphatase, encoded by k79_123_1 or k79_126_7.
- H2O + Undecaprenyl diphosphate → H+ + Phosphate + Undecaprenyl phosphate in the extracellular space. Undecaprenyl-diphosphatase (periplasm), encoded by k79_126_7.
- GDP-D-mannose + H2O → GMP + 2 H+ + D-Mannose 1-phosphate in the cytosol. GDP-mannose phyrophosphatase (EC 3.6.1.-, 3.6.1.21), no gene assigned.
- GDP + H+ + D-Mannose 1-phosphate → GDP-D-mannose + Phosphate in the cytosol. Mannose-1-phosphate guanylyltransferase (GDP) (EC 2.7.7.22), encoded by k79_125_2 or k79_65_19.